Prevotella melaninogenica ATCC 25845 (Bhagyasri20/ScRNA_seq): Oxidative Phosphorylation
Organism: Prevotella melaninogenica ATCC 25845
10 reactions and 5 genes.
The model file names no subsystems; reactions are grouped by the subsystem or pathway that their identifiers have in BiGG, VMH, KEGG or MetaCyc, so a group may be only a fragment of its pathway.

reaction | equation | compartment | EC | gene rule | PMID
LDH_D2: D-lactate dehydrogenase | D-lactate + Ubiquinone-8 -> Pyruvate + Ubiquinol-8 | cytosol | - | g.2241.peg.2193 | -
NADH5: NADH dehydrogenase (ubiquinone-8 ) | H+ + NADH + Ubiquinone-8 -> NAD+ + Ubiquinol-8 | cytosol | - | g.2241.peg.972 | -
NADH9: NADH dehydrogenase (demethylmenaquinone-8 & 0 protons) | 2-Demethylmenaquinone 8 + H+ + NADH -> 2-Demethylmenaquinol 8 + NAD+ | cytosol | - | g.2241.peg.972 | -
SUCD4: Succinate dehyrdogenase | FADH2 + Ubiquinone-8 <-> FAD + Ubiquinol-8 + H+ | cytosol | - | g.2241.peg.1849 and g.2241.peg.1305 | -
CYTBDpp: Cytochrome oxidase bd (ubiquinol-8: 2 protons), periplasmatic | 2 H+ [cytosol] + 0.5 O2 [cytosol] + Ubiquinol-8 [cytosol] -> H2O [cytosol] + 2 H+ [periplasm] + Ubiquinone-8 [cytosol] | several | - | - | -
HYD1pp: Hydrogenase (ubiquinone-8: 2 protons), periplasmatic | Hydrogen [cytosol] + 2 H+ [cytosol] + Ubiquinone-8 [cytosol] -> 2 H+ [periplasm] + Ubiquinol-8 [cytosol] | several | - | - | -
NADH10: NADH dehydrogenase (menaquinone-8 & 0 protons) | H+ + Menaquinone 8 + NADH -> Menaquinol 8 + NAD+ | cytosol | - | g.2241.peg.972 | -
CYTBD2pp: Cytochrome oxidase bd (menaquinol-8: 2 protons), periplasmatic | 2 H+ [cytosol] + Menaquinol 8 [cytosol] + 0.5 O2 [cytosol] -> H2O [cytosol] + 2 H+ [periplasm] + Menaquinone 8 [cytosol] | several | - | - | -
SUCDi: Succinate dehydrogenase (irreversible) | Ubiquinone-8 + Succinate -> Fumarate + Ubiquinol-8 | cytosol | - | 553174.6.49_25_32.peg | -
FRD7: Fumarate reductase | Fumarate + Ubiquinol-8 -> Ubiquinone-8 + Succinate | cytosol | - | - | -